Gut microbiome atlas model msp_0093: Reactions with no subsystem (part 3 of 3)
Organism: [Clostridium] sp. CAG:62 (metagenomic species pangenome msp_0093)
596 reactions.

reaction | equation | compartment | EC | gene rule | PMID
5'-ribonucleotide phosphohydrolase | H2O + 5'-Ribonucleotide -> Phosphate + H+ + Ribonucleoside | cytosol | 3.1.3.5 | - | -
D-glucitol:NADP+ oxidoreductase | NADPH + H+ + L-Sorbose -> NADP + Sorbitol | cytosol | 1.1.1.289 | - | -
Chloride:hydrogen-peroxide oxidoreductase | H2O2 + 2 Cl- + 2 RH <-> 2 H2O + 2 RCl | cytosol | 1.11.1.10 | - | -
Aldehyde:NAD+ oxidoreductase | H2O + NAD + RCHO -> NADH + Carboxylic acid + 2 H+ | cytosol | 1.2.1.3 | - | -
3-Acylpyruvate acylhydrolase | H2O + 3-Acylpyruvate -> Pyruvate + Carboxylic acid + H+ | cytosol | 3.7.1.5 | - | -
Secondary_alcohol:NAD+ oxidoreductase | NADH + H+ + Ketone -> NAD + Secondary alcohol | cytosol | 1.1.1.1 | - | -
primary_alcohol:NADP+ oxidoreductase | NADPH + H+ + RCHO -> NADP + 1-Alcohol | cytosol | 1.1.1.2, 1.1.1.71 | - | -
1-Haloalkane halidohydrolase | H2O + 1-Haloalkane <-> H+ + 1-Alcohol + Halide | cytosol | 3.8.1.5 | - | -
(S)-2-haloacid halidohydrolase | H2O + (S)-2-Haloacid <-> 2 H+ + Halide + (R)-2-Hydroxyacid | cytosol | 3.8.1.2, 3.8.1.10 | - | -
Orthophosphoric-monoester phosphohydrolase (alkaline optimum) | H2O + Phosphate monoester -> Phosphate + Alcohol + H+ | cytosol | 3.1.3.1, 3.1.3.2 | - | -
Dethiobiotin:sulfur sulfurtransferase | 2 S-Adenosyl-L-methionine + S + Dethiobiotin -> 2 L-Methionine + BIOT + 2 5'-Deoxyadenosine | cytosol | 2.8.1.6 | - | -
Formate acetyltransferase-glycine | S-Adenosyl-L-methionine + Dihydroflavodoxin + [Formate C-acetyltransferase]-glycine <-> L-Methionine + 5'-Deoxyadenosine + Flavodoxin semiquinone + [Formate C-acetyltransferase]-glycin-2-yl radical | cytosol | 1.97.1.4 | - | -
L-Histidinal:NAD+ oxidoreductase | 2 NADH + H+ + L-Histidine -> H2O + 2 NAD + L-Histidinal | cytosol | 1.1.1.23 | - | -
2-Lysophosphatidylcholine acylhydrolase | 2 H2O + Lecithin -> 2 Carboxylic acid + 2 H+ + Glycerophosphocholine | cytosol | 3.1.1.5 | - | -
(S)-2-Hydroxy-acid:oxygen 2-oxidoreductase | O2 + (S)-2-Hydroxyacid -> H2O2 + 2-Oxo acid | cytosol | 1.1.3.15 | - | -
rxn05778 | NADH + NH3 + 2-Oxo acid -> H2O + NAD + alpha-Amino acid | cytosol | 1.4.1.1, 1.4.1.2, 1.4.1.3, 1.4.1.4, 1.4.1.5, 1.4.1.7, 1.4.1.8, 1.4.1.9, 1.4.1.10, 1.4.1.12, 1.4.1.15, 1.4.1.19, 1.4.1.20 | - | -
rxn05779 | NADPH + NH3 + 2-Oxo acid -> H2O + NADP + alpha-Amino acid | cytosol | 1.4.1.1, 1.4.1.2, 1.4.1.3, 1.4.1.4, 1.4.1.5, 1.4.1.7, 1.4.1.8, 1.4.1.9, 1.4.1.10, 1.4.1.12, 1.4.1.15, 1.4.1.19, 1.4.1.20 | - | -
2,3-Dimethylmalate pyruvate-lyase | (2R,3S)-2,3-Dimethylmalate -> Pyruvate + Propionate | cytosol | 4.1.3.32 | - | -
triacylglycerol acylhydrolase | H2O + Triglyceride -> Carboxylic acid + H+ + 1,2-Diacyl-sn-glycerol | cytosol | 3.1.1.3, 3.1.1.34, 3.1.1.79 | - | -
1,2-Diacyl-sn-glycerol acylhydrolase | H2O + 1,2-Diacyl-sn-glycerol -> Carboxylic acid + H+ + 2-Glyceride | cytosol | 3.1.1.3 | - | -
acyl-[acyl-carrier-protein]:NAD+ oxidoreductase | NADH + H+ + trans-2,3-Dehydroacyl-[acyl-carrier protein] -> NAD + Acyl-[acyl-carrier protein] | cytosol | 1.3.1.9 | - | -
NADH:ubiquinone oxidoreductase | NADH + H+ + Q -> NAD + QH2 | cytosol | 1.6.5.3 | - | -
N -Carbamoyl-D-amino acid amidohydrolase | H2O + H+ + N-Carbamoyl-D-amino acid <-> CO2 + NH3 + D-Amino acid | cytosol | 3.5.1.77 | - | -
Protein glutamine amidohydrolase | H2O + Protein glutamine -> NH3 + Protein glutamate | cytosol | 3.5.1.44 | - | -
rxn06285 | S-Adenosyl-L-methionine + DNA adenine -> S-Adenosyl-homocysteine + H+ + DNA 6-methylaminopurine | cytosol | 2.1.1.72 | - | -
tRNA-uridine uracilmutase | tRNA uridine -> tRNA pseudouridine | cytosol | 5.4.99.12 | - | -
alpha-L-fucoside fucohydrolase | H2O + alpha-L-Fucoside -> Alcohol + L-Fucose | cytosol | 3.2.1.51 | - | -
(3R)-3-Hydroxyacyl-CoA hydro-lyase | (R)-3-Hydroxyacyl-CoA <-> H2O + cis-2,3-Dehydroacyl-CoA | cytosol | 4.2.1.17 | - | -
ADP-D-ribosyl-[dinitrogen reductase] ADPribosylhydrolase | H2O + ADP-D-ribosyl-[dinitrogen reductase] <-> ADP-D-ribose + [Dinitrogen reductase] | cytosol | 3.2.2.24 | - | -
rxn06394 | H2O + GM3 -> Neu5Ac + LacCer | cytosol | 3.2.1.18 | - | -
5,10-Methylenetetrahydrofolate:tRNA-UpsiC | 5-10-Methylenetetrahydrofolate + FADH2 + tRNA UpsiC -> FAD + Tetrahydrofolate + tRNA TpsiC | cytosol | 2.1.1.74 | - | -
tRNA-guanine:queuine tRNA-ribosyltransferase | Base Q + tRNA guanine -> H+ + Guanine + tRNA queuine | cytosol | 2.4.2.29 | - | -
UDPglucose:poly(glycerol-phosphate) alpha-D-glucosyltransferase | UDP-glucose + (Glycerophosphate)n <-> UDP + alpha-D-Glucosylpoly(glycerol phosphate) | cytosol | 2.4.1.52 | - | -
S-(2-Hydroxyacyl)glutathione hydrolase | H2O + S-(2-Hydroxyacyl)glutathione -> GSH + 2-Hydroxy carboxylate | cytosol | 3.1.2.6 | - | -
arsenate reductase | 2 GSH + 2 H+ + Arsenate <-> H2O + Oxidized glutathione + Arsenite | cytosol | 1.20.4.1 | - | -
Aminoacyl-tRNA aminoacylhydrolase | H2O + N-Substituted aminoacyl-tRNA -> H+ + tRNA + N-Substituted amino acid | cytosol | 3.1.1.29 | - | -
Digalactosyl-diacylglycerol galactohydrolase | H2O + DGDG -> Galactose + MGDG | cytosol | 3.2.1.22 | - | -
UDP-N-acetyl-D-glucosamine:N-acetyl-D-glucosaminyl diphosphodolichol | UDP-N-acetylglucosamine + N-Acetyl-D-glucosaminyldiphosphodolichol <-> UDP + Chitobiosyldiphosphodolichol | cytosol | 2.4.1.141 | - | -
rxn06760 | H2O + GD1a -> Neu5Ac + GM1 | cytosol | 3.2.1.18 | - | -
D-Galactosyl-N-acetyl-D-galactosaminyl-(N-acetylneuraminyl)-D- | H2O + GM1 -> Galactose + GM2 | cytosol | 3.2.1.23 | - | -
rxn06752 | H2O + GM2 -> Neu5Ac + GA2 | cytosol | 3.2.1.18 | - | -
Cyanoglycoside glucohydrolase | H2O + Cyanoglycoside -> D-Glucose + Cyanohydrin | cytosol | 3.2.1.21 | - | -
rxn06889 | cis-3-Chloro-2-propene-1-ol -> 2 H+ + cis-3-Chloroallyl aldehyde | cytosol | 1.1.1.1 | - | -
rubredoxin:superoxide oxidoreductase | 2 H+ + O2- + Reduced rubredoxin <-> H2O2 + Oxidized rubredoxin | cytosol | 1.15.1.2 | - | -
rxn07056 | H2O + Amide -> NH3 + Carboxylic acid | cytosol | 3.5.1.1, 3.5.1.2, 3.5.1.3, 3.5.1.4, 3.5.1.5, 3.5.1.6, 3.5.1.12, 3.5.1.19, 3.5.1.20, 3.5.1.29, 3.5.1.30, 3.5.1.35, 3.5.1.38, 3.5.1.42, 3.5.1.43, 3.5.1.44 | - | -
alpha-D-glucuronate:N-acetyl-beta-D-galactosaminyl-(1->4)-beta-D- | UDPglucuronate + N-Acetyl-beta-D-galactosaminyl-(1->4)-beta-D- glucuronosylproteoglycan <-> UDP + beta-D-Glucuronosyl-(1->3)-N-acetyl-beta-D-galactosaminyl-(1->4)- beta-D-glucuronosylproteoglycan | cytosol | 2.4.1.226 | - | -
NADH:quinone oxidoreductase | NADH + H+ + Chinone -> NAD + Quinol | cytosol | 1.6.5.2 | - | -
FAD AMP-lyase (cyclic-FMN-forming) | AMP + Riboflavin cyclic-4',5'-phosphate -> FAD | cytosol | 4.6.1.15 | - | -
rxn07846 | 2 GTP <-> 2 PPi + cdiGMP | cytosol | 4.6.1.- | - | -
3-oxoacyl-[acyl-carrier-protein] reductase (n-C4:0) | NADPH + H+ + Acetoacetyl-ACP -> NADP + (R)-3-Hydroxyacyl-[acyl-carrier protein] | cytosol | 1.1.1.100 | - | -
3-oxoacyl-[acyl-carrier-protein] synthase (n-C12:1) | H+ + Malonyl-acyl-carrierprotein- + cis-dec-3-enoyl-[acyl-carrier protein] -> CO2 + ACP + 3-oxo-cis-dodec-5-enoyl-[acyl-carrier protein] | cytosol | 2.3.1.41 | - | -
3-oxoacyl-[acyl-carrier-protein] reductase (n-C12:1) | NADPH + H+ + 3-oxo-cis-dodec-5-enoyl-[acyl-carrier protein] -> NADP + (R)-3-hydroxy-cis-dodec-5-enoyl-[acyl-carrier protein] | cytosol | 1.1.1.100 | - | -
Arbutin 6-phosphate glucohydrolase | H2O + Arbutin-6P -> D-glucose-6-phosphate + Quinol | cytosol | 3.2.1.86 | - | -
aminopeptidase (pro-gly) | H2O + L-Prolinylglycine <-> Glycine + L-Proline | cytosol | 3.4.11.2 | - | -
proline oxidase | L-Proline + Ubiquinone-8 -> H+ + 1-Pyrroline-5-carboxylate + Ubiquinol-8 | cytosol | 1.5.1.2 | - | -
Biotin synthase | S-Adenosyl-L-methionine + S + Dethiobiotin -> L-Methionine + H+ + BIOT + 5'-Deoxyadenosine | cytosol | 2.8.1.6 | - | -
enoyl-[acyl-carrier-protein] reductase (NADH) (n-C12:1) | NADH + H+ + trans-3-cis-5-dodecenoyl-[acyl-carrier protein] -> NAD + cis-dodec-5-enoyl-[acyl-carrier protein] | cytosol | 1.3.1.9 | - | -
3-oxoacyl-[acyl-carrier-protein] synthase (n-C14:1) | H+ + Malonyl-acyl-carrierprotein- + cis-dodec-5-enoyl-[acyl-carrier protein] -> CO2 + ACP + 3-oxo-cis-myristol-7-eoyl-[acyl-carrier protein] | cytosol | 2.3.1.41 | - | -
3-oxoacyl-[acyl-carrier-protein] reductase (n-C14:1) | NADPH + H+ + 3-oxo-cis-myristol-7-eoyl-[acyl-carrier protein] -> NADP + (R)-3-hydroxy-cis-myristol-7-eoyl-[acyl-carrier protein] | cytosol | 1.1.1.100 | - | -
enoyl-[acyl-carrier-protein] reductase (NADH) (n-C14:1) | NADH + H+ + trans-3-cis-7-myristoleoyl-[acyl-carrier protein] -> NAD + Tetradecenoyl-ACP | cytosol | 1.3.1.9 | - | -
enoyl-[acyl-carrier-protein] reductase (NADH) (n-C16:1) | NADH + H+ + trans-3-cis-9-palmitoleoyl-[acyl-carrier protein] -> NAD + Hexadecenoyl-ACP | cytosol | 1.3.1.9 | - | -
enoyl-[acyl-carrier-protein] reductase (NADH) (n-C18:0) | NADH + H+ + trans-octadec-2-enoyl-[acyl-carrier protein] -> NAD + Octadecanoyl-ACP | cytosol | 1.3.1.9 | - | -
enoyl-[acyl-carrier-protein] reductase (NADH) (n-C18:1) | NADH + H+ + trans-3-cis-11-vacceoyl-[acyl-carrier protein] -> NAD + Octadecenoyl-ACP | cytosol | 1.3.1.9 | - | -
3-hydroxyacyl-CoA dehydratase (3-hydroxyoctadecanoyl-CoA) | H2O + (2E)-Octadecenoyl-CoA -> (S)-3-Hydroxyoctadecanoyl-CoA | cytosol | 4.2.1.17 | - | -
fatty-acid-CoA ligase (decanoate transport via vectoral Co-A coupling) | ATP + CoA + H+ + Decanoate -> PPi + AMP + Decanoyl-CoA | cytosol | 6.2.1.3 | - | -
fatty-acid-CoA ligase (hexanoate transport via vectoral Co-A coupling) | ATP + CoA + H+ + Hexanoate -> PPi + AMP + Hexanoyl-CoA | cytosol | 6.2.1.3 | - | -
fatty-acid-CoA ligase (octanoate transport via vectoral Co-A coupling) | ATP + CoA + H+ + octanoate -> PPi + AMP + Octanoyl-CoA | cytosol | 6.2.1.3 | - | -
Glycerophosphodiester phosphodiesterase (Glycerophosphoserine) | H2O + Glycerophosphoserine -> L-Serine + Glycerol-3-phosphate | cytosol | 3.1.4.46 | - | -
heptosyltransferase IV (LPS core synthesis) | ADP-L-glycero-D-manno-heptose + glucosyl-glucosyl-galactosyl-glucosyl-inner core oligosaccharide lipid A <-> ADP + core oligosaccharide lipid A | cytosol | 2.4.1.56 | - | -
Lysophospholipase L1 (2-acylglycerophosphoethanolamine, n-C12:0) (periplasm) | H2O + 1-Acyl-sn-glycero-3-phosphoethanolamine dodecanoyl -> H+ + Glycerophosphoethanolamine + ddca | cytosol | 3.1.1.5 | - | -
Lysophospholipase L1 (2-acylglycerophosphoethanolamine, n-C14:0) (periplasm) | H2O + 1-Acyl-sn-glycero-3-phosphoethanolamine tetradecanoyl -> H+ + Glycerophosphoethanolamine + Myristic acid | cytosol | 3.1.1.5 | - | -
Lysophospholipase L1 (2-acylglycerophosphoethanolamine, n-C14:1) (periplasm) | H2O + 1-Acyl-sn-glycero-3-phosphoethanolamine tetradec-7-enoyl -> H+ + Glycerophosphoethanolamine + tetradecenoate | cytosol | 3.1.1.5 | - | -
Lysophospholipase L1 (2-acylglycerophosphoethanolamine, n-C16:0) (periplasm) | H2O + 1-Acyl-sn-glycero-3-phosphoethanolamine hexadecanoyl -> H+ + Palmitate + Glycerophosphoethanolamine | cytosol | 3.1.1.5 | - | -
Lysophospholipase L1 (2-acylglycerophosphoethanolamine, n-C16:1) (periplasm) | H2O + 1-Acyl-sn-glycero-3-phosphoethanolamine hexadec-9-enoyl -> H+ + Glycerophosphoethanolamine + hexadecenoate | cytosol | 3.1.1.5 | - | -
Lysophospholipase L1 (2-acylglycerophosphoethanolamine, n-C18:0) (periplasm) | H2O + H+ + L-2-Lysophosphatidylethanolamine -> Glycerophosphoethanolamine + ocdca | cytosol | 3.1.1.5 | - | -
Lysophospholipase L1 (2-acylglycerophosphoethanolamine, n-C18:1) (periplasm) | H2O + L-2-Lysophosphatidylethanolamine -> H+ + Glycerophosphoethanolamine + octadecenoate | cytosol | 3.1.1.5 | - | -
Lysophospholipase L1 (2-acylglycerophosphoglycerol, n-C12:0) (periplasm) | H2O + 1-Acyl-sn-glycero-3-phosphoglycerol dodecanoyl -> H+ + ddca + Glycerophosphoglycerol | cytosol | 3.1.1.5 | - | -
Glycerophosphodiester phosphodiesterase (Glycerophosphoglycerol) | H2O + Glycerophosphoglycerol -> Glycerol-3-phosphate + Glycerol | cytosol | 3.1.4.46 | - | -
Lysophospholipase L1 (2-acylglycerophosphoglycerol, n-C14:0) (periplasm) | H2O + 1-Acyl-sn-glycero-3-phosphoglycerol tetradecanoyl -> H+ + Glycerophosphoglycerol + Myristic acid | cytosol | 3.1.1.5 | - | -
Lysophospholipase L1 (2-acylglycerophosphoglycerol, n-C14:1) (periplasm) | H2O + 1-Acyl-sn-glycero-3-phosphoglycerol tetradec-7-enoyl -> H+ + Glycerophosphoglycerol + tetradecenoate | cytosol | 3.1.1.5 | - | -
Lysophospholipase L1 (2-acylglycerophosphoglycerol, n-C16:0) (periplasm) | H2O + 1-Acyl-sn-glycero-3-phosphoglycerol hexadecanoyl -> H+ + Palmitate + Glycerophosphoglycerol | cytosol | 3.1.1.5 | - | -
Lysophospholipase L1 (2-acylglycerophosphoglycerol, n-C16:1) (periplasm) | H2O + 1-Acyl-sn-glycero-3-phosphoglycerol hexadec-9-enoyl -> H+ + Glycerophosphoglycerol + hexadecenoate | cytosol | 3.1.1.5 | - | -
Lysophospholipase L1 (2-acylglycerophosphoglycerol, n-C18:0) (periplasm) | H2O + 1-Acyl-sn-glycero-3-phosphoglycerol octadecanoyl -> H+ + ocdca + Glycerophosphoglycerol | cytosol | 3.1.1.5 | - | -
Lysophospholipase L1 (2-acylglycerophosphoglycerol, n-C18:1) (periplasm) | H2O + 1-Acyl-sn-glycero-3-phosphoglycerol octadec-11-enoyl -> H+ + Glycerophosphoglycerol + octadecenoate | cytosol | 3.1.1.5 | - | -
Lysophospholipase L2 (2-acylglycerophosphotidate, n-C12:0) | H2O + 2-dodecanoyl-sn-glycerol 3-phosphate -> H+ + Glycerol-3-phosphate + ddca | cytosol | 3.1.1.5 | - | -
Lysophospholipase L2 (2-acylglycerophosphotidate, n-C14:0) | H2O + 2-tetradecanoyl-sn-glycerol 3-phosphate -> H+ + Glycerol-3-phosphate + Myristic acid | cytosol | 3.1.1.5 | - | -
Lysophospholipase L2 (2-acylglycerophosphotidate, n-C14:1) | H2O + 2-tetradec-7-enoyl-sn-glycerol 3-phosphate -> H+ + Glycerol-3-phosphate + tetradecenoate | cytosol | 3.1.1.5 | - | -
Lysophospholipase L2 (2-acylglycerophosphotidate, n-C16:0) | H2O + 2-hexadecanoyl-sn-glycerol 3-phosphate -> H+ + Glycerol-3-phosphate + Palmitate | cytosol | 3.1.1.5 | - | -
Lysophospholipase L2 (2-acylglycerophosphotidate, n-C16:1) | H2O + 2-hexadec-9-enoyl-sn-glycerol 3-phosphate -> H+ + Glycerol-3-phosphate + hexadecenoate | cytosol | 3.1.1.5 | - | -
Lysophospholipase L2 (2-acylglycerophosphotidate, n-C18:0) | H2O + 2-octadecanoyl-sn-glycerol 3-phosphate -> H+ + Glycerol-3-phosphate + ocdca | cytosol | 3.1.1.5 | - | -
Lysophospholipase L2 (2-acylglycerophosphotidate, n-C18:1) | H2O + 2-octadec-11-enoyl-sn-glycerol 3-phosphate -> H+ + Glycerol-3-phosphate + octadecenoate | cytosol | 3.1.1.5 | - | -
Lysophospholipase L2 (2-acylglycerophosphoethanolamine, n-C12:0) | H2O + 2-Acyl-sn-glycero-3-phosphoethanolamine dodecanoyl -> H+ + Glycerophosphoethanolamine + ddca | cytosol | 3.1.1.5 | - | -
Lysophospholipase L2 (2-acylglycerophosphoethanolamine, n-C14:0) | H2O + 2-Acyl-sn-glycero-3-phosphoethanolamine tetradecanoyl -> H+ + Glycerophosphoethanolamine + Myristic acid | cytosol | 3.1.1.5 | - | -
Lysophospholipase L2 (2-acylglycerophosphoethanolamine, n-C14:1) | H2O + 2-Acyl-sn-glycero-3-phosphoethanolamine tetradec-7-enoyl -> H+ + Glycerophosphoethanolamine + tetradecenoate | cytosol | 3.1.1.5 | - | -
Lysophospholipase L2 (2-acylglycerophosphoethanolamine, n-C16:0) | H2O + 2-Acyl-sn-glycero-3-phosphoethanolamine (n-C16:0) -> H+ + Palmitate + Glycerophosphoethanolamine | cytosol | 3.1.1.5 | - | -
Lysophospholipase L2 (2-acylglycerophosphoethanolamine, n-C16:1) | H2O + 2-Acyl-sn-glycero-3-phosphoethanolamine hexadec-9-enoyl -> H+ + Glycerophosphoethanolamine + hexadecenoate | cytosol | 3.1.1.5 | - | -
Lysophospholipase L2 (2-acylglycerophosphoethanolamine, n-C18:0) | H2O + 2-Acyl-sn-glycero-3-phosphoethanolamine (n-C18:0) -> H+ + Glycerophosphoethanolamine + ocdca | cytosol | 3.1.1.5 | - | -
Lysophospholipase L2 (2-acylglycerophosphoethanolamine, n-C18:1) | H2O + 2-Acyl-sn-glycero-3-phosphoethanolamine octadec-11-enoyl -> H+ + Glycerophosphoethanolamine + octadecenoate | cytosol | 3.1.1.5 | - | -
Lysophospholipase L2 (2-acylglycerophosphoglycerol, n-C12:0) | H2O + 2-Acyl-sn-glycero-3-phosphoglycerol dodecanoyl -> H+ + ddca + Glycerophosphoglycerol | cytosol | 3.1.1.5 | - | -
Lysophospholipase L2 (2-acylglycerophosphoglycerol, n-C14:0) | H2O + 2-Acyl-sn-glycero-3-phosphoglycerol tetradecanoyl -> H+ + Glycerophosphoglycerol + Myristic acid | cytosol | 3.1.1.5 | - | -
Lysophospholipase L2 (2-acylglycerophosphoglycerol, n-C14:1) | H2O + 2-Acyl-sn-glycero-3-phosphoglycerol tetradec-7-enoyl -> H+ + Glycerophosphoglycerol + tetradecenoate | cytosol | 3.1.1.5 | - | -
Lysophospholipase L2 (2-acylglycerophosphoglycerol, n-C16:0) | H2O + 2-Acyl-sn-glycero-3-phosphoglycerol hexadecanoyl -> H+ + Palmitate + Glycerophosphoglycerol | cytosol | 3.1.1.5 | - | -
Lysophospholipase L2 (2-acylglycerophosphoglycerol, n-C16:1) | H2O + 2-Acyl-sn-glycero-3-phosphoglycerol hexadec-9-enoyl -> H+ + Glycerophosphoglycerol + hexadecenoate | cytosol | 3.1.1.5 | - | -
Lysophospholipase L2 (2-acylglycerophosphoglycerol, n-C18:0) | H2O + 2-Acyl-sn-glycero-3-phosphoglycerol octadecanoyl -> H+ + ocdca + Glycerophosphoglycerol | cytosol | 3.1.1.5 | - | -
Lysophospholipase L2 (2-acylglycerophosphoglycerol, n-C18:1) | H2O + 2-Acyl-sn-glycero-3-phosphoglycerol octadec-11-enoyl -> H+ + Glycerophosphoglycerol + octadecenoate | cytosol | 3.1.1.5 | - | -
Lysyl-tRNA synthetase | ATP + L-Lysine + H+ + tRNA(Lys) -> PPi + AMP + L-Lysine-tRNA (Lys) | cytosol | 6.1.1.6 | - | -
murein L,D-carboxypeptidase (murein5px4p) (periplasm) | H2O + two disacharide linked murein units, pentapeptide crosslinked tetrapeptide (A2pm->D-ala) (middle of chain) <-> Ala-Ala + two disacharide linked murein units, tripeptide crosslinked tetrapeptide (A2pm->D-ala) (middle of chain) | cytosol | 3.4.17.13 | - | -
murein L,D-carboxypeptidase (murein5p5p) (periplasm) | H2O + two linked disacharide pentapeptide murein units (uncrosslinked, middle of chain) <-> Ala-Ala + two linked disacharide pentapeptide and tripeptide murein units (uncrosslinked, middle of chain) | cytosol | 3.4.17.13 | - | -
murein L,D-carboxypeptidase (murein5px3p) (periplasm) | H2O + two disacharide linked murein units, pentapeptide corsslinked tripeptide (A2pm->A2pm) (middle of chain) <-> Ala-Ala + two disacharide linked murein units, tripeptide crosslinked tripeptide (A2pm->A2pm) (middle of chain) | cytosol | 3.4.17.13 | - | -
5'-nucleotidase (dIMP) | H2O + dIMP -> Phosphate + H+ + Deoxyinosine | cytosol | 3.1.3.5 | - | -
Nucleoside triphosphate tripolyhydrolase | H2O + GTP -> H+ + Guanosine + Triphosphate | cytosol | 3.1.5.1 | - | -
phosphoadenylyl-sulfate reductase (glutaredoxin) | 3-phosphoadenylylsulfate + glutaredoxin (reduced) -> Adenosine 3-5-bisphosphate + Sulfite + glutaredoxin (oxidized) | cytosol | 1.8.4.8 | - | -
Adenosine 3',5'-bisphosphate 3'(2')-phosphohydrolase | H2O + Adenosine 3-5-bisphosphate -> Phosphate + AMP + H+ | cytosol | 3.1.3.7 | - | -
polyphosphate kinase | ATP + Phosphate + H+ <-> ADP + PPi | cytosol | 2.7.4.1 | - | -
UDP-N-acetyl-D-glucosamine pyrophosphohydrolase (periplasm) | H2O + UDP-N-acetylglucosamine -> UMP + N-Acetyl-D-glucosamine1-phosphate | cytosol | 3.6.1.45 | - | -
N-acetyl-D-glucosamine 1-phosphatase (periplasm) | H2O + N-Acetyl-D-glucosamine1-phosphate -> Phosphate + H+ + N-Acetyl-D-glucosamine | cytosol | 3.1.3.10 | - | -
UDPgalactose pyrophosphohydrolase | H2O + UDP-galactose -> UMP + D-Galactose 1-phosphate | cytosol | 3.6.1.45 | - | -
D-galactose 1-phosphatase | H2O + D-Galactose 1-phosphate -> Phosphate + H+ + Galactose | cytosol | 3.1.3.10 | - | -
UDP-D-glucuronate pyrophosphohydrolase (periplasm) | H2O + UDPglucuronate -> UMP + D-Glucuronate 1-phosphate | cytosol | 3.6.1.45 | - | -
L-sorbitol dehydrogenase (L-sorbose-producing) | NADH + H+ + L-Sorbose -> NAD + D-Gulitol | cytosol | 1.1.1.14 | - | -
1,4-alpha-glucan branching enzyme | Amylose <-> Glycogen | cytosol | 2.4.1.18 | - | -
cpd00155 phosphorylase | Phosphate + H+ + Glycogen <-> Glucose-1-phosphate + glycogen(n-1) | cytosol | 2.4.1.1 | - | -
glycogen phosphorylase | Phosphate + H+ + branching glycogen <-> Glucose-1-phosphate + glycogen(n-1)branch | cytosol | 2.4.1.1 | - | -
glycogen synthase (ADPGlc) | ADPglucose + glycogen(n-1) <-> ADP + Glycogen | cytosol | 2.4.1.21 | - | -
1,4-alpha-glucan branching enzyme (glycogen -> bglycogen) | Glycogen <-> branching glycogen | cytosol | 2.4.1.18 | - | -
glycogen synthase (UDPGlc) | UDP-glucose + glycogen(n-1) <-> UDP + Glycogen | cytosol | 2.4.1.11 | - | -
methyisocitrate lyase, mitochondrial | 2-Methylcitrate -> Pyruvate + Succinate | cytosol | 4.1.3.30 | - | -
glutamate-5-semialdehyde dehydrogenase | NADH + L-Glutamyl 5-phosphate <-> NAD + Phosphate + L-Glutamate5-semialdehyde | cytosol | 1.2.1.41 | - | -
fatty-acid--CoA ligase (n-C26:0), peroxisomal | ATP + CoA + H+ + hexacosanoate -> PPi + AMP + Hexacosanoyl-CoA | cytosol | 6.2.1.3 | - | -
fatty-acid--CoA ligase (n-C24:0), peroxisomal | ATP + CoA + H+ + tetracosanoate -> PPi + AMP + Lignoceroyl-CoA | cytosol | 6.2.1.3 | - | -
fatty-acyl-ACP hydrolase | H2O + Octadecynoyl-ACP -> H+ + ACP + octadecynoate | cytosol | 3.1.2.14 | - | -
fatty-acid--CoA ligase (octadecynoate) | ATP + CoA + H+ + octadecynoate -> PPi + AMP + Octadecynoyl-CoA | cytosol | 6.2.1.3 | - | -
3-hydroxyacyl-CoA dehydratase (3-hydroxyhexacosyl-CoA), peroxisomal | H2O + trans-Hexacos-2-enoyl-CoA <-> (S)-3-Hydroxyhexacosyl-CoA | cytosol | 4.2.1.17 | - | -
NADH dehydrogenase, mitochondrial | NADH + H+ + Ubiquinone-6 -> NAD + Ubiquinol-6 | cytosol | 1.6.99.3 | - | -
biotin synthase | S + Dethiobiotin -> 2 H+ + BIOT | cytosol | 2.8.1.6 | - | -
4-amino-5-hydroxymethyl-2-methylpyrimidine synthetase | AIR -> Phosphate + Glycolaldehyde + Toxopyrimidine | cytosol | - | - | -
cytosine 5-methyltransferase | S-Adenosyl-L-methionine + Cytosine -> S-Adenosyl-homocysteine + H+ + 5-Methylcytosine | cytosol | 2.1.1.37 | - | -
dihydroxy-acid dehydratase (2,3-dihydroxy-3-methylpentanoate) | 2,3-Dihydroxy-3-methylvalerate -> H2O + (R)-2-Oxo-3-methylpentanoate | cytosol | 4.2.1.9 | - | -
alpha-amylase | Starch <-> Dextrin | cytosol | 3.2.1.1 | - | -
alpha-N-arabinofuranosidase | 2 H2O + Arabinan <-> 3 L-Arabinose | cytosol | 3.2.1.55 | - | -
Salicin 6-phosphate glucohydrolase | H2O + Salicin-6P -> D-glucose-6-phosphate + Saligenin | cytosol | 3.2.1.86 | - | -
xylan 1,4-beta-xylosidase | H2O + 1,4-beta-D-Xylan <-> Xylose | cytosol | 3.2.1.37 | - | -
dCMP deaminase (CMP) | H2O + CMP + H+ -> NH3 + UMP | cytosol | 3.5.4.12 | - | -
NAD kinase (GTP) | NAD + GTP -> NADP + GDP | cytosol | 2.7.1.23 | - | -
NAD kinase (dGTP) | NAD + dGTP -> NADP + dGDP | cytosol | 2.7.1.23 | - | -
NAD kinase (dTTP) | NAD + TTP -> NADP + dTDP | cytosol | 2.7.1.23 | - | -
cob(I)alamin adenosyltransferase | H2O + ATP + Cbl <-> Phosphate + PPi + Calomide | cytosol | 2.5.1.17 | - | -
Phosphatidylglycerol phosphate phosphatase (Ecoli) | H2O + Phosphatidylglycerophosphate -> Phosphate + H+ + Phospatidylglycerol (Ecoli) | cytosol | 3.1.3.27 | - | -
CDP-glycerol:poly(glycerophosphate) glycerophosphotransferase | 45 CDPglycerol + N-Acetyl-beta-D-mannosaminyl-1,4-N-acetyl-D- glucosaminyldiphosphoundecaprenol -> 45 CMP + Prenol-45n teichoic acid | cytosol | 2.7.8.12 | - | -
Poly(glycerol-phosphate) alpha-glucosyltransferase | 45 UDP-glucose + Prenol-45n teichoic acid -> 45 UDP + Prenol-45n teichoic acid-glucose substituted | cytosol | 2.4.1.52 | - | -
Teichoic acid (unsubstituted) export | Prenol-45n teichoic acid + Peptidoglycan polymer (n-1 subunits) -> Undecaprenylphosphate + glycerol teichoic acid (n=45), linked, unsubstituted | cytosol | 3.6.3.40 | - | -
isoheptadecanoyl-phosphatidylserine decarboxylase | CO2 + Diisoheptadecanoylphosphatidylethanolamine -> 2 H+ + Diisoheptadecanoylphosphatidylserine | cytosol | 4.1.1.65 | - | -
anteisoheptadecanoyl-phosphatidylserine decarboxylase | CO2 + Dianteisoheptadecanoylphosphatidylethanolamine -> 2 H+ + Dianteisoheptadecanoylphosphatidylserine | cytosol | 4.1.1.65 | - | -
isotetradecanoyl-phosphatidylserine decarboxylase | CO2 + Diisotetradecanoylphosphatidylethanolamine -> 2 H+ + Diisotetradecanoylphosphatidylserine | cytosol | 4.1.1.65 | - | -
isopentadecanoyl-phosphatidylserine decarboxylase | CO2 + Diisopentadecanoylphosphatidylethanolamine -> 2 H+ + Diisopentadecanoylphosphatidylserine | cytosol | 4.1.1.65 | - | -
anteisopentadecanoyl-phosphatidylserine decarboxylase | CO2 + Dianteisopentadecanoylphosphatidylethanolamine -> 2 H+ + Dianteisopentadecanoylphosphatidylserine | cytosol | 4.1.1.65 | - | -
isohexadecanoyl-phosphatidylserine decarboxylase | CO2 + Diisohexadecanoylphosphatidylethanolamine -> 2 H+ + Diisohexadecanoylphosphatidylserine | cytosol | 4.1.1.65 | - | -
palmitoyl-lipoteichoic acid synthesis (n=24), linked, unsubstituted | 24 CDPglycerol + Diglucosyl-1,2 dipalmitoylglycerol -> 24 CMP + Palmitoyllipoteichoic acid (n=24), linked, unsubstituted | cytosol | 2.7.8.12 | - | -
palmitoyl-lipoteichoic acid synthesis (n=24), linked, glucose substituted | 24 UDP-glucose + Palmitoyllipoteichoic acid (n=24), linked, unsubstituted -> 24 UDP + Palmitoyllipoteichoic acid (n=24), linked, glucose substituted | cytosol | 2.4.1.52 | - | -
myristoyl-lipoteichoic acid synthesis (n=24), linked, unsubstituted | 24 CDPglycerol + Diglucosyl-1,2 dimyristoylglycerol -> 24 CMP + Myristoyllipoteichoic acid (n=24), linked, unsubstituted | cytosol | 2.7.8.12 | - | -
myristoyl-lipoteichoic acid synthesis (n=24), linked, glucose substituted | 24 UDP-glucose + Myristoyllipoteichoic acid (n=24), linked, unsubstituted -> 24 UDP + Myristoyllipoteichoic acid (n=24), linked, glucose substituted | cytosol | 2.4.1.52 | - | -
stearoyl-lipoteichoic acid synthesis (n=24), linked, unsubstituted | 24 CDPglycerol + Diglucosyl-1,2 distearoylglycerol -> 24 CMP + Stearoyllipoteichoic acid (n=24), linked, unsubstituted | cytosol | 2.7.8.12 | - | -
stearoyl-lipoteichoic acid synthesis (n=24), linked, glucose substituted | 24 UDP-glucose + Stearoyllipoteichoic acid (n=24), linked, unsubstituted -> 24 UDP + Stearoyllipoteichoic acid (n=24), linked, glucose substituted | cytosol | 2.4.1.52 | - | -
isoheptadecanoyl-lipoteichoic acid synthesis (n=24), linked, unsubstituted | 24 CDPglycerol + Diglucosyl-1,2 diisoheptadecanoylglycerol -> 24 CMP + Isoheptadecanoyllipoteichoic acid (n=24), linked, unsubstituted | cytosol | 2.7.8.12 | - | -
isoheptadecanoyl-lipoteichoic acid synthesis (n=24), linked, glucose substituted | 24 UDP-glucose + Isoheptadecanoyllipoteichoic acid (n=24), linked, unsubstituted -> 24 UDP + Isoheptadecanoyllipoteichoic acid (n=24), linked, glucose substituted | cytosol | 2.4.1.52 | - | -
anteisoheptadecanoyl-lipoteichoic acid synthesis (n=24), linked, unsubstituted | 24 CDPglycerol + Diglucosyl-1,2 dianteisoheptadecanoylglycerol -> 24 CMP + Anteisoheptadecanoyllipoteichoic acid (n=24), linked, unsubstituted | cytosol | 2.7.8.12 | - | -
anteisoheptadecanoyl-lipoteichoic acid synthesis (n=24), linked, glucose substituted | 24 UDP-glucose + Anteisoheptadecanoyllipoteichoic acid (n=24), linked, unsubstituted -> 24 UDP + Anteisoheptadecanoyllipoteichoic acid (n=24), linked, glucose substituted | cytosol | 2.4.1.52 | - | -
isotetradecanoyl-lipoteichoic acid synthesis (n=24), linked, unsubstituted | 24 CDPglycerol + Diglucosyl-1,2 diisotetradecanoylglycerol -> 24 CMP + Isotetradecanoyllipoteichoic acid (n=24), linked, unsubstituted | cytosol | 2.7.8.12 | - | -
isotetradecanoyl-lipoteichoic acid synthesis (n=24), linked, glucose substituted | 24 UDP-glucose + Isotetradecanoyllipoteichoic acid (n=24), linked, unsubstituted -> 24 UDP + Isotetradecanoyllipoteichoic acid (n=24), linked, glucose substituted | cytosol | 2.4.1.52 | - | -
isopentadecanoyl-lipoteichoic acid synthesis (n=24), linked, unsubstituted | 24 CDPglycerol + Diglucosyl-1,2 diisopentadecanoylglycerol -> 24 CMP + Isopentadecanoyllipoteichoic acid (n=24), linked, unsubstituted | cytosol | 2.7.8.12 | - | -
isopentadecanoyl-lipoteichoic acid synthesis (n=24), linked, glucose substituted | 24 UDP-glucose + Isopentadecanoyllipoteichoic acid (n=24), linked, unsubstituted -> 24 UDP + Isopentadecanoyllipoteichoic acid (n=24), linked, glucose substituted | cytosol | 2.4.1.52 | - | -
anteisopentadecanoyl-lipoteichoic acid synthesis (n=24), linked, unsubstituted | 24 CDPglycerol + Diglucosyl-1,2 dianteisopentadecanoylglycerol -> 24 CMP + Anteisopentadecanoyllipoteichoic acid (n=24), linked, unsubstituted | cytosol | 2.7.8.12 | - | -
anteisopentadecanoyl-lipoteichoic acid synthesis (n=24), linked, glucose substituted | 24 UDP-glucose + Anteisopentadecanoyllipoteichoic acid (n=24), linked, unsubstituted -> 24 UDP + Anteisopentadecanoyllipoteichoic acid (n=24), linked, glucose substituted | cytosol | 2.4.1.52 | - | -
isohexadecanoyl-lipoteichoic acid synthesis (n=24), linked, unsubstituted | 24 CDPglycerol + Diglucosyl-1,2 diisohexadecanoylglycerol -> 24 CMP + Isohexadecanoyllipoteichoic acid (n=24), linked, unsubstituted | cytosol | 2.7.8.12 | - | -
isohexadecanoyl-lipoteichoic acid synthesis (n=24), linked, glucose substituted | 24 UDP-glucose + Isohexadecanoyllipoteichoic acid (n=24), linked, unsubstituted -> 24 UDP + Isohexadecanoyllipoteichoic acid (n=24), linked, glucose substituted | cytosol | 2.4.1.52 | - | -
S-Adenosyl-L-methionine:tRNA (uracil-5-)-methyltransferase | S-Adenosyl-L-methionine + tRNA uridine -> S-Adenosyl-homocysteine + H+ + tRNA containing thymine | cytosol | 2.1.1.35 | - | -
S-Adenosyl-L-methionine:tRNA (guanine-N1-)-methyltransferase | S-Adenosyl-L-methionine + tRNA guanine -> S-Adenosyl-homocysteine + H+ + tRNA containing N1-methylguanine | cytosol | 2.1.1.31 | - | -
S-Adenosyl-L-methionine:tRNA (guanine-N7-)-methyltransferase | S-Adenosyl-L-methionine + tRNA guanine -> S-Adenosyl-homocysteine + tRNA containing N7-methylguanine | cytosol | 2.1.1.33 | - | -
rxn11599 | H2O + Penicillin G -> H+ + Benzylpenicilloic acid | cytosol | 3.5.2.6 | - | -
S-Adenosyl-L-methionine:tRNA (uracil-5-)-methyltransferase | S-Adenosyl-L-methionine + tRNA UpsiC -> S-Adenosyl-homocysteine + H+ + tRNA TpsiC | cytosol | 2.1.1.35 | - | -
ferrochelatase | Fe2+ + Protoporphyrin <-> Heme + 2 H+ | cytosol | - | - | -
(3R)-3-Hydroxyacyl-CoA:NADP+ oxidoreductase | NADPH + H+ + 3-Oxodecanoyl-CoA <-> NADP + (R)-Hydroxydecanoyl-CoA | cytosol | 1.1.1.36 | - | -
(R)-Hydroxyacyl-CoA:NADP oxidoreductase | NADPH + H+ + 3-Oxododecanoyl-CoA <-> NADP + (R)-3-Hydroxydodecanoyl-CoA | cytosol | 1.1.1.36 | - | -
(3R)-3-Hydroxyacyl-CoA:NADP+ oxidoreductase | NADPH + H+ + 3-Oxotetradecanoyl-CoA <-> NADP + (R)-3-hydroxytetradecanoyl-coa | cytosol | 1.1.1.36 | - | -
(3R)-3-Hydroxyacyl-CoA:NADP+ oxidoreductase | NADPH + H+ + 3-Oxohexanoyl-CoA <-> NADP + (R)-Hydroxyhexanoyl-CoA | cytosol | 1.1.1.36 | - | -
(3R)-3-Hydroxyacyl-CoA:NADP+ oxidoreductase | NADPH + H+ + 3-Oxooctanoyl-CoA <-> NADP + (R)-Hydroxyoctanoyl-CoA | cytosol | 1.1.1.36 | - | -
adenine phosphoribosyltransferase | PPi + AICAR <-> PRPP + C04051 | cytosol | 2.4.2.7 | - | -
Gly-Cys aminopeptidase | H2O + Gly-Cys -> Glycine + L-Cysteine | cytosol | 3.4.11.2 | - | -
Gly-Leu aminopeptidase | H2O + Gly-Leu -> Glycine + L-Leucine | cytosol | 3.4.11.2 | - | -
Gly-Phe aminopeptidase | H2O + Gly-Phe -> Glycine + L-Phenylalanine | cytosol | 3.4.11.2 | - | -
Gly-Try aminopeptidase | H2O + Gly-Tyr -> Glycine + L-Tyrosine | cytosol | 3.4.11.2 | - | -
3-Hydroxybutyryl-CoA-hydratase | H2O + Crotonyl-CoA <-> 3-Hydroxybutyryl-CoA | cytosol | - | - | -
3-Hydroxybutyryl-CoA-reductase | NAD + 3-Hydroxybutyryl-CoA <-> NADH + H+ + Acetoacetyl-CoA | cytosol | - | - | -
ferredoxin-NADP reductase | NADP + H+ + ferrodoxin (reduced form 4:2) <-> NADPH + ferrodoxin (oxidized form 4:2) | cytosol | 1.18.1.2 | - | -
NADH dehydrogenase (methylmenaquinone7 & no proton) | NADH + H+ + methylmenaquinone 7 -> NAD + methymenaquinol 7 | cytosol | 1.6.99.3 | - | -
Peptidoglycan subunit synthesis | 2 Undecaprenyl-diphospho-N-acetylmuramoyl--N-acetylglucosamine-L-ala-D-glu-meso-2-6-diaminopimeloyl-D-ala-D-ala -> 2 H+ + 2 Bactoprenyl diphosphate + two linked disacharide pentapeptide murein units (uncrosslinked, middle of chain) | cytosol | - | - | -
[enzyme]-S-sulfanylcysteine:tRNA-uridine sulfurtransferase(ATP-hydrolysing) | ATP + tRNA uridine + C15812 <-> PPi + AMP + C15811 + tRNA containing s2U | cytosol | 2.8.1.4 | - | -
3,4-dihydroxy-L-phenylalanine:oxygen 4,5-oxidoreductase(decyclizing) | O2 + L-Dopa -> 4,5-seco-Dopa | cytosol | 1.13.11.- | - | -
ATP:[protein]-L-tyrosine O-phosphotransferase (receptor-type) | ATP + Protein tyrosine -> ADP + Protein tyrosine phosphate | cytosol | 2.7.10.1, 2.7.10.2, 2.7.12.1, 2.7.12.2 | - | -
Protein-tyrosine-phosphate phosphohydrolase | H2O + Protein tyrosine phosphate -> Phosphate + H+ + Protein tyrosine | cytosol | 3.1.3.48 | - | -
Alditol:NAD+ 1-oxidoreductase | NADH + H+ + Aldose -> NAD + Alditol | cytosol | 1.1.1.21 | - | -
Alditol:NADP+ 1-oxidoreductase | NADP + Alditol <-> NADPH + H+ + Aldose | cytosol | 1.1.1.21 | - | -
Dolichyl-phosphate-D-mannose:protein O-D-mannosyltransferase | Dolichyl phosphate + O-D-Mannosylprotein -> H+ + Protein + Dolichyl phosphate D-mannose | cytosol | 2.4.1.109 | - | -
Dolichyl-phosphate-D-mannose:protein O-D-mannosyltransferase | Protein serine + Dolichyl phosphate D-mannose <-> Dolichyl phosphate + O-D-Mannosylprotein | cytosol | 2.4.1.109 | - | -